A KEGG organism pathway
Organism: Acidithiobacillus ferrooxidans ATCC 23270 (Prokaryotes > Bacteria > other Pseudomonadota > Acidithiobacillus)
Derived from the reference map by orthology, which does not show that the pathway is active here.

## Reaction sequence 1
1) L-Glutamate => N-Acetyl-L-glutamate. Acetyl-CoA + L-Glutamate <=> CoA + N-Acetyl-L-glutamate (R00259, EC 2.3.1.1). Catalysed by glutamate N-acetyltransferase / amino-acid N-acetyltransferase: argJ (AFE_0226); amino-acid N-acetyltransferase: argA (AFE_0664).
2) N-Acetyl-L-glutamate => N-Acetyl-L-glutamate 5-phosphate. ATP + N-Acetyl-L-glutamate <=> ADP + N-Acetyl-L-glutamate 5-phosphate (R02649, EC 2.7.2.8). Catalysed by acetylglutamate kinase: argB (AFE_0256).
3) N-Acetyl-L-glutamate 5-phosphate => N-Acetyl-L-glutamate 5-semialdehyde. N-Acetyl-L-glutamate 5-semialdehyde + Orthophosphate + NADP+ <=> N-Acetyl-L-glutamate 5-phosphate + NADPH + H+ (R03443, EC 1.2.1.38). Catalysed by N-acetyl-gamma-glutamyl-phosphate reductase: argC (AFE_3073).
4) N-Acetyl-L-glutamate 5-semialdehyde => N-Acetylornithine. N-Acetylornithine + 2-Oxoglutarate <=> N-Acetyl-L-glutamate 5-semialdehyde + L-Glutamate (R02283, EC 2.6.1.11). Catalysed by acetylornithine/N-succinyldiaminopimelate aminotransferase: argD (AFE_0406).
5) N-Acetylornithine <=> L-Ornithine. N-Acetylornithine + L-Glutamate <=> L-Ornithine + N-Acetyl-L-glutamate (R02282, EC 2.3.1.35). Catalysed by glutamate N-acetyltransferase / amino-acid N-acetyltransferase: argJ.

## Reaction sequence 2
1) Carbamoyl phosphate + L-Ornithine => L-Citrulline. Carbamoyl phosphate + L-Ornithine <=> Orthophosphate + L-Citrulline (R01398, EC 2.1.3.3). Catalysed by ornithine carbamoyltransferase: argF (AFE_0405).
2) L-Citrulline + L-Aspartate => N-(L-Arginino)succinate. ATP + L-Citrulline + L-Aspartate <=> AMP + Diphosphate + N-(L-Arginino)succinate (R01954, EC 6.3.4.5). Catalysed by argininosuccinate synthase: argG (AFE_0404).
3) N-(L-Arginino)succinate => L-Arginine + Fumarate. N-(L-Arginino)succinate <=> Fumarate + L-Arginine (R01086, EC 4.3.2.1). Catalysed by argininosuccinate lyase: argH (AFE_3277).

## Reaction sequence 3 (genes listed for only part of it)
1) Ammonia => L-Glutamine. ATP + L-Glutamate + Ammonia <=> ADP + Orthophosphate + L-Glutamine (R00253, EC 6.3.1.2). Catalysed by glutamine synthetase: glnA (AFE_0466).
2) L-Glutamine => Carbamoyl phosphate. 2 ATP + L-Glutamine + HCO3- + H2O <=> 2 ADP + Orthophosphate + L-Glutamate + Carbamoyl phosphate (R00575, EC 6.3.5.5). Catalysed by carbamoyl-phosphate synthase large subunit: carB (AFE_0639); carbamoyl-phosphate synthase small subunit: carA (AFE_0640).
3) Carbamoyl phosphate => L-Citrulline. Reaction R01398 (argF), as in step 1 of reaction sequence 2.
4) L-Citrulline => N-(L-Arginino)succinate. Reaction R01954 (argG), as in step 2 of reaction sequence 2.
5) N-(L-Arginino)succinate => L-Arginine. Reaction R01086 (argH), as in step 3 of reaction sequence 2.
6) L-Arginine => CO2 + Ammonia. Reaction R13308. No gene is listed for this step.

## Further reactions
L-Glutamine => Ammonia. L-Glutamine + H2O <=> L-Glutamate + Ammonia (R00256, EC 6.3.5.5). Catalysed by carbamoyl-phosphate synthase large subunit: carB; carbamoyl-phosphate synthase small subunit: carA.
2-Oxoglutarate => L-Glutamate. L-Aspartate + 2-Oxoglutarate <=> Oxaloacetate + L-Glutamate (R00355, EC 2.6.1.1). Catalysed by aspartate aminotransferase: aspC (AFE_2022).

This pathway is Arginine biosynthesis - Acidithiobacillus ferrooxidans ATCC 23270.
KEGG pathway afr00220
Class: Metabolism > Amino acid metabolism

## Modules complete in this genome
Ornithine biosynthesis, glutamate => ornithine (M00028)
Arginine biosynthesis, ornithine => arginine (M00844)
